Styrene degradation - Salmonella enterica subsp. enterica serovar Typhi CT18
KEGG pathway sty00643
Organism: Salmonella enterica subsp. enterica serovar Typhi CT18 (Prokaryotes > Bacteria > Enterobacteria > Salmonella)
Projected from a reference pathway through KEGG orthologs, so not all of it need apply to this organism.
Class: Metabolism > Xenobiotics biodegradation and metabolism

Reactions:
4-Maleylacetoacetate <=> 4-Fumarylacetoacetate (R03181, EC 5.2.1.2). Catalysed by maleylacetoacetate isomerase: STY2406.
Phenylacetaldehyde => Phenylacetic acid. Phenylacetaldehyde + NAD+ + H2O <=> Phenylacetic acid + NADH + H+ (R02536, EC 1.2.1.39). Catalysed by phenylacetaldehyde dehydrogenase: STY3298.
